Pantothenate and CoA biosynthesis in an organism or community that the file does not name
Subsystem of model_synecho (BioSystemsUM/biomeneco), a genome-scale metabolic model of an organism or community that the file does not name. It holds 12 reactions and 12 genes.

- (R)-2,3-Dihydroxy-3-methylbutanoate => H2O + 3-Methyl-2-oxobutanoic acid in the cytoplasmic. (R)-2,3-Dihydroxy-3-methylbutanoate => 3-Methyl-2-oxobutanoic acid + H2O (EC 4.2.1.9), encoded by WP_010874288.1.
- 5,10-Methylenetetrahydrofolate + H2O + 3-Methyl-2-oxobutanoic acid <=> Tetrahydrofolate + 2-Dehydropantoate in the cytoplasmic. 5,10-Methylenetetrahydrofolate + 3-Methyl-2-oxobutanoic acid + H2O <=> Tetrahydrofolate + 2-Dehydropantoate (EC 2.1.2.11), encoded by WP_010874037.1.
- L-Valine + 2-Oxoglutarate <=> L-Glutamate + 3-Methyl-2-oxobutanoic acid in the cytoplasmic. L-Valine + 2-Oxoglutarate <=> 3-Methyl-2-oxobutanoic acid + L-Glutamate (EC 2.6.1.42, 2.6.1.6), encoded by WP_010874016.1.
- ATP + N-((R)-Pantothenoyl)-L-cysteine <=> ADP + (R)-4'-Phosphopantothenoyl-L-cysteine + H+ in the cytoplasmic. ATP + N-((R)-Pantothenoyl)-L-cysteine <=> ADP + (R)-4'-Phosphopantothenoyl-L-cysteine (EC 2.7.1.33), encoded by WP_010872745.1.
- 3-Aminopropanal + NAD+ + H2O => beta-Alanine + NADH + 2 H+ in the cytoplasmic. H2O + NAD+ + 3-Aminopropanal => NADH + 2 H+ + beta-Alanine (EC 1.2.1.19, 1.2.1.5, 1.2.1.3), encoded by WP_010873792.1.
- Pantetheine + ATP <=> ADP + Pantetheine 4'-phosphate + H+ in the cytoplasmic. ATP + Pantetheine <=> ADP + Pantetheine 4'-phosphate (EC 2.7.1.34, 2.7.1.33), encoded by WP_010872745.1.
- ATP + Pantetheine 4'-phosphate + H+ => Diphosphate + Dephospho-CoA in the cytoplasmic. ATP + Pantetheine 4'-phosphate => Diphosphate + Dephospho-CoA (EC 2.7.7.3), encoded by WP_010873765.1.
- Dephospho-CoA + H2O <=> AMP + Pantetheine 4'-phosphate + H+ in the cytoplasmic. Dephospho-CoA + H2O <=> Pantetheine 4'-phosphate + AMP (EC 3.6.1.9), encoded by WP_010873046.1.
- Dephospho-CoA + ATP => ADP + CoA + H+ in the cytoplasmic. ATP + Dephospho-CoA => ADP + CoA (EC 2.7.1.24), encoded by WP_010874096.1.
- NADP+ + (R)-2,3-Dihydroxy-3-methylbutanoate <=> NADPH + (S)-2-Acetolactate + H+ in the cytoplasmic. (R)-2,3-Dihydroxy-3-methylbutanoate + NADP+ <=> (S)-2-Acetolactate + NADPH + H+ (EC 1.1.1.86, 1.1.1.383), encoded by WP_014407160.1.
- 2 Pyruvate + H+ => (S)-2-Acetolactate + CO2 in the cytoplasmic. 2 Pyruvate => (S)-2-Acetolactate + CO2 (EC 2.2.1.6), encoded by WP_010872604.1 or WP_274703325.1 or WP_014407139.1.
- Pantothenate + ATP <=> ADP + D-4'-Phosphopantothenate + H+ in the cytoplasmic. ATP + Pantothenate <=> ADP + D-4'-Phosphopantothenate (EC 2.7.1.33), encoded by WP_010872745.1.

Genes: WP_010873765.1, WP_010874037.1, WP_010874288.1, WP_010872745.1, WP_010873792.1, WP_010873046.1, WP_014407160.1, WP_010874016.1, WP_010872604.1, WP_274703325.1, WP_014407139.1, WP_010874096.1